Tyrosine, Tryptophan, and Phenylalanine Metabolism in Escherichia coli str. K-12 substr. MG1655
Subsystem of Ec_iJR904 (demilappa/WorkshopTest1), a genome-scale metabolic model of Escherichia coli str. K-12 substr. MG1655. It holds 20 reactions and 22 genes.

reaction | equation | compartment | EC | gene rule | PMID
3-deoxy-D-arabino-heptulosonate 7-phosphate synthetase | D-Erythrose 4-phosphate + H2O + Phosphoenolpyruvate -> 2-Dehydro-3-deoxy-D-arabino-heptonate 7-phosphate + Phosphate | cytoplasm | 4.1.2.15 | aroF [b2601] or aroH [b1704] or aroG [b0754] | -
3-dehydroquinate synthase | 2-Dehydro-3-deoxy-D-arabino-heptonate 7-phosphate -> 3-Dehydroquinate + Phosphate | cytoplasm | 4.2.3.4 | aroB [b3389] | -
3-dehydroquinate dehydratase | 3-Dehydroquinate <-> 3-Dehydroshikimate + H2O | cytoplasm | 4.2.1.10 | aroD [b1693] | -
shikimate dehydrogenase | 3-Dehydroshikimate + H+ + NADPH <-> NADP+ + Shikimate | cytoplasm | 1.1.1.25 | aroE [b3281] or ydiB [b1692] | -
shikimate kinase | ATP + Shikimate -> ADP + H+ + Shikimate 5-phosphate | cytoplasm | 2.7.1.71 | aroK [b3390] or aroL [b0388] | -
3-phosphoshikimate 1-carboxyvinyltransferase | Phosphoenolpyruvate + Shikimate 5-phosphate <-> 5-O-(1-Carboxyvinyl)-3-phosphoshikimate + Phosphate | cytoplasm | 2.5.1.19 | aroA [b0908] | -
chorismate synthase | 5-O-(1-Carboxyvinyl)-3-phosphoshikimate -> chorismate + Phosphate | cytoplasm | 4.2.3.5 | aroC [b2329] | -
anthranilate synthase | chorismate + L-Glutamine -> Anthranilate + L-Glutamate + H+ + Pyruvate | cytoplasm | 4.1.3.27 | trpE [b1264] and trpD [b1263] | -
anthranilate phosphoribosyltransferase | Anthranilate + 5-Phospho-alpha-D-ribose 1-diphosphate -> Diphosphate + N-(5-Phospho-D-ribosyl)anthranilate | cytoplasm | 2.4.2.18 | trpD [b1263] | -
phosphoribosylanthranilate isomerase (irreversible) | N-(5-Phospho-D-ribosyl)anthranilate -> 1-(2-Carboxyphenylamino)-1-deoxy-D-ribulose 5-phosphate | cytoplasm | 5.3.1.24 | trpC [b1262] | -
indole-3-glycerol-phosphate synthase | 1-(2-Carboxyphenylamino)-1-deoxy-D-ribulose 5-phosphate + H+ -> C'-(3-Indolyl)-glycerol 3-phosphate + CO2 + H2O | cytoplasm | 4.1.1.48 | trpC [b1262] | -
tryptophan synthase (indoleglycerol phosphate) | C'-(3-Indolyl)-glycerol 3-phosphate + L-Serine -> Glyceraldehyde 3-phosphate + H2O + L-Tryptophan | cytoplasm | 4.2.1.20 | trpA [b1260] and trpB [b1261] | -
Tryptophanase (L-tryptophan) | H2O + L-Tryptophan <-> Indole + Ammonium + Pyruvate | cytoplasm | 4.1.99.1 | tnaA [b3708] | -
tryptophan synthase (indole) | Indole + L-Serine -> H2O + L-Tryptophan | cytoplasm | 4.2.1.20 | trpA [b1260] and trpB [b1261] | -
tryptophan synthase (indoleglycerol phosphate) | C'-(3-Indolyl)-glycerol 3-phosphate -> Glyceraldehyde 3-phosphate + Indole | cytoplasm | 4.2.1.20 | trpA [b1260] and trpB [b1261] | -
phenylalanine transaminase | 2-Oxoglutarate + L-Phenylalanine <-> L-Glutamate + Phenylpyruvate | cytoplasm | 2.6.1.58 | ilvE [b3770] or tyrB [b4054] or aspC [b0928] | -
tyrosine transaminase | 2-Oxoglutarate + L-Tyrosine <-> 3-(4-Hydroxyphenyl)pyruvate + L-Glutamate | cytoplasm | 2.6.1.5 | tyrB [b4054] or aspC [b0928] | -
chorismate mutase | chorismate -> Prephenate | cytoplasm | 5.4.99.5 | tyrA [b2600] or pheA [b2599] | -
prephenate dehydrogenase | NAD+ + Prephenate -> 3-(4-Hydroxyphenyl)pyruvate + CO2 + NADH | cytoplasm | 1.3.1.12 | tyrA [b2600] | -
prephenate dehydratase | H+ + Prephenate -> CO2 + H2O + Phenylpyruvate | cytoplasm | 4.2.1.51 | pheA [b2599] | -

Genes: trpD, trpE, tyrA, pheA, aroC, aroF, aroH, aroG, aroD, aroB, trpC, ilvE, tyrB, aspC, aroA, aroE, ydiB, aroK, aroL, tnaA, trpA, trpB